Cardiolipin Biosynthesis CL(18:2(9Z,12Z)/18:2(9Z,12Z)/18:3(9Z,12Z,15Z)/20:4(8Z,11Z,14Z,17Z)) (SMP0099727, PW100750)

Organism: Drosophila melanogaster
Category: Metabolic

Description:
Cardiolipin (CL) is an important component of the inner mitochondrial membrane where it constitutes about 20% of the total lipid composition. It is essential for the optimal function of numerous enzymes that are involved in mitochondrial energy metabolism (Wikipedia). Cardiolipin biosynthesis occurs mainly in the mitochondria, but there also exists an alternative synthesis route for CDP-diacylglycerol that takes place in the endoplasmic reticulum. This second route may supplement this pathway. All membrane-localized enzymes are coloured dark green in the image. First, dihydroxyacetone phosphate (or glycerone phosphate) from glycolysis is used by the cytosolic enzyme glycerol-3-phosphate dehydrogenase [NAD(+)] to synthesize sn-glycerol 3-phosphate. Second, the mitochondrial outer membrane enzyme glycerol-3-phosphate acyltransferase esterifies an acyl-group to the sn-1 position of sn-glycerol 3-phosphate to form 1-acyl-sn-glycerol 3-phosphate (lysophosphatidic acid or LPA). Third, the enzyme 1-acyl-sn-glycerol-3-phosphate acyltransferase converts LPA into phosphatidic acid (PA or 1,2-diacyl-sn-glycerol 3-phosphate) by esterifying an acyl-group to the sn-2 position of the glycerol backbone. PA is then transferred to the inner mitochondrial membrane to continue cardiolipin synthesis. Fourth, magnesium-dependent phosphatidate cytidylyltransferase catalyzes the conversion of PA into CDP-diacylglycerol. Fifth, CDP-diacylglycerol--glycerol-3-phosphate 3-phosphatidyltransferase synthesizes phosphatidylglycerophosphate (PGP). Sixth, phosphatidylglycerophosphatase and protein-tyrosine phosphatase dephosphorylates PGP to form phosphatidylglycerol (PG). Last, cardiolipin synthase catalyzes the synthesis of cardiolipin by transferring a phosphatidyl group from a second CDP-diacylglycerol to PG. It requires a divalent metal cation cofactor.

Steps:
1. NADH + Dihydroxyacetone phosphate + Hydrogen Ion => NAD + Glycerol 3-phosphate; catalyst: Glycerol-3-phosphate dehydrogenase [NAD(+)], cytoplasmic (Gpdh)
2. Linoleoyl-CoA + Glycerol 3-phosphate => Coenzyme A + LPA(18:2(9Z,12Z)/0:0); catalyst: BcDNA.GH07066 (mino)
3. Linoleoyl-CoA + LPA(18:2(9Z,12Z)/0:0) => Coenzyme A + PA(18:2(9Z,12Z)/18:2(9Z,12Z)); catalyst: 1-acyl-sn-glycerol-3-phosphate acyltransferase (Agpat1)
4. Transport: PA(18:2(9Z,12Z)/18:2(9Z,12Z)) [Mitochondrial Outer Membrane] => PA(18:2(9Z,12Z)/18:2(9Z,12Z)) [Mitochondrial Inner Membrane]
5. Cytidine triphosphate + PA(18:2(9Z,12Z)/18:2(9Z,12Z)) => CDP-DG(18:2(9Z,12Z)/18:2(9Z,12Z)) + Pyrophosphate; catalyst: Phosphatidate cytidylyltransferase (CdsA-RA); EC 2.7.7.41
6. CDP-DG(18:2(9Z,12Z)/18:2(9Z,12Z)) + Glycerol 3-phosphate => Cytidine monophosphate + PGP(18:2(9Z,12Z)/18:2(9Z,12Z)); catalyst: CDP-diacylglycerol--glycerol-3-phosphate 3-phosphatidyltransferase (PL D); EC 2.7.8.5
7. Water + PGP(18:2(9Z,12Z)/18:2(9Z,12Z)) => Phosphate + PG(18:2(9Z,12Z)/18:2(9Z,12Z)); catalyst: Phosphatidylglycerophosphatase and protein-tyrosine phosphatase 1 (PTPMT1)
8. CDP-DG(18:3(9Z,12Z,15Z)/20:4(8Z,11Z,14Z,17Z)) + PG(18:2(9Z,12Z)/18:2(9Z,12Z)) => Cytidine monophosphate + CL(18:2(9Z,12Z)/18:2(9Z,12Z)/18:3(9Z,12Z,15Z)/20:4(8Z,11Z,14Z,17Z)); catalyst: Probable cardiolipin synthase (CMP-forming) (CLS)

Linked pathways:
Glycolysis via Dihydroxyacetone phosphate

Proteins:
Phosphatidate cytidylyltransferase (CdsA-RA, B6IDT4); BcDNA.GH07066 (mino, Q9Y137); 1-acyl-sn-glycerol-3-phosphate acyltransferase (Agpat1, Q9VYJ4); Glycerol-3-phosphate dehydrogenase [NAD(+)], cytoplasmic (Gpdh, Q9VML0); CDP-diacylglycerol--glycerol-3-phosphate 3-phosphatidyltransferase (PL D, Q9VE36); Phosphatidylglycerophosphatase and protein-tyrosine phosphatase 1 (PTPMT1, Q9VCI6); Probable cardiolipin synthase (CMP-forming) (CLS, Q9VBN4)

Metabolites:
CDP-DG(18:2(9Z,12Z)/18:2(9Z,12Z)); CDP-DG(18:3(9Z,12Z,15Z)/20:4(8Z,11Z,14Z,17Z)); CL(18:2(9Z,12Z)/18:2(9Z,12Z)/18:3(9Z,12Z,15Z)/20:4(8Z,11Z,14Z,17Z)); Coenzyme A; Cytidine monophosphate; Cytidine triphosphate; Dihydroxyacetone phosphate; Glycerol 3-phosphate; Hydrogen Ion; LPA(18:2(9Z,12Z)/0:0); Linoleoyl-CoA; NAD; NADH; PA(18:2(9Z,12Z)/18:2(9Z,12Z)); PG(18:2(9Z,12Z)/18:2(9Z,12Z)); PGP(18:2(9Z,12Z)/18:2(9Z,12Z)); Phosphate; Pyrophosphate; Water